One subsystem of 1697781.0 (lanl/friendlyNets), a genome-scale metabolic model of Clostridia bacterium UC5.1-2E3: 11 reactions and 11 genes.
The model file names no subsystems; reactions are grouped by the subsystem or pathway that their identifiers have in BiGG, VMH, KEGG or MetaCyc, so a group may be only a fragment of its pathway.

reaction | equation | compartment | EC | gene rule | PMID
5-Amino-2-oxopentanoate:2-oxoglutarate aminotransferase | L-histidinol-phosphate + 2-Oxoglutarate <=> imidazole acetol-phosphate + L-Glutamate | cytosol | 2.6.1.9 | MCX7923686.1 | -
1-(5-phospho-D-ribosyl)-ATP:diphosphate phospho-alpha-D-ribosyl-transferase | ATP + PRPP => Phosphoribosyl-ATP + PPi + H+ | cytosol | 2.4.2.17 | MCX7923689.1 or MCX7923688.1 | -
Phosphoribosyl-ATP pyrophosphohydrolase | H2O + Phosphoribosyl-ATP => PPi + 2 H+ + Phosphoribosyl-AMP | cytosol | 3.6.1.31 | MCX7923680.1 | -
1-(5-phospho-D-ribosyl)-AMP 1,6-hydrolase | Phosphoribosyl-AMP + H2O <=> phosphoribosylformiminoaicar-phosphate | cytosol | 3.5.4.19 | MCX7923680.1 | -
N-(5'-Phospho-D-ribosylformimino)-5-amino-1- (5''-phospho-D-ribosyl)-4-imidazolecarboxamide ketol-isomerase | H+ + phosphoribosylformiminoaicar-phosphate <=> phosphoribulosylformimino-AICAR-phosphate | cytosol | 5.3.1.16 | MCX7923682.1 | -
Imidazole-glycerol-3-phosphate synthase | L-Glutamine + phosphoribulosylformimino-AICAR-phosphate => D-erythro-imidazol-glycerol-phosphate + L-Glutamate + 2 H+ + AICAR | cytosol | 2.4.2.-, 4.1.3.-, 4.3.2.10 | MCX7923683.1 or MCX7923681.1 | -
D-erythro-1-(Imidazol-4-yl)glycerol 3-phosphate hydro-lyase | D-erythro-imidazol-glycerol-phosphate => H2O + imidazole acetol-phosphate | cytosol | 4.2.1.19 | MCX7923685.1 | -
L-Histidinol-phosphate phosphohydrolase | H2O + L-histidinol-phosphate => L-Histidinol + Phosphate | cytosol | 3.1.3.15 | MCX7922898.1 | -
L-Histidinol:NAD+ oxidoreductase | NAD + L-Histidinol <=> L-Histidinal + NADH + H+ | cytosol | 1.1.1.23 | MCX7923687.1 | -
L-Histidinal:NAD+ oxidoreductase | H2O + NAD + L-Histidinal => L-Histidine + NADH + 2 H+ | cytosol | 1.1.1.23 | MCX7923687.1 | -
Imidazole acetaldehyde:NAD+ oxidoreductase | Imidazole acetaldehyde + H2O + NAD => 4-Imidazoleacetate + NADH + 2 H+ | cytosol | 1.2.1.3 | MCX7922347.1 | -

Genes: MCX7923686.1, MCX7923689.1, MCX7923688.1, MCX7922898.1, MCX7923687.1, MCX7923680.1, MCX7923682.1, MCX7923683.1, MCX7923681.1, MCX7922347.1, MCX7923685.1

Subsystem: Histidine metabolism